1196178.3 (emmamglass/PATHGENN): genome-scale metabolic model of Listeria monocytogenes serotype 1/2a str. 98-2035
File 1196178.3.sbml in the GitHub repository emmamglass/PATHGENN.

The model has 1164 reactions, 1222 metabolites and 1102 genes. Metabolites by compartment: cytosol 1172, extracellular 50.
The model file names no subsystems; reactions are grouped by the subsystem or pathway that their identifiers have in BiGG, VMH, KEGG or MetaCyc, so a group may be only a fragment of its pathway.

Subsystems (reactions, genes):
- Reactions with no subsystem: 100, 150
- Purine metabolism: 74, 90
- Pyrimidine metabolism: 64, 55
- Exchange and demand reactions: 51, 0
- Porphyrin and chlorophyll metabolism: 48, 52
- Transport: 42, 0
- Fatty acid biosynthesis: 39, 18
- Glycolysis / Gluconeogenesis: 31, 68
- Arginine and proline metabolism: 28, 39
- Cysteine and methionine metabolism: 27, 34
- Glycine, serine and threonine metabolism: 23, 33
- Metabolism of xenobiotics by cytochrome P450: 21, 4
- Ubiquinone and other terpenoid-quinone biosynthesis: 20, 22
- Pentose phosphate pathway: 19, 48
- Phenylalanine, tyrosine and tryptophan biosynthesis: 19, 29
- Alanine, aspartate and glutamate metabolism: 19, 29
- Nicotinate and nicotinamide metabolism: 17, 23
- Fructose and mannose metabolism: 17, 66
- Valine, leucine and isoleucine biosynthesis: 17, 11
- Starch and sucrose metabolism: 16, 32
- Glycerophospholipid metabolism: 16, 20
- One carbon pool by folate: 15, 14
- Terpenoid backbone biosynthesis: 15, 20
- Valine, leucine and isoleucine degradation: 14, 11
- Folate biosynthesis: 14, 11
- Phenylalanine metabolism: 14, 20
- Pantothenate and CoA biosynthesis: 14, 13
- Pyruvate metabolism: 13, 26
- Amino sugar and nucleotide sugar metabolism: 13, 20
- Lysine biosynthesis: 12, 19
- Propanoate metabolism: 12, 26
- Vitamin B6 metabolism: 12, 10
- Inositol phosphate metabolism: 11, 15
- Histidine metabolism: 11, 13
- Thiamine metabolism: 10, 12
- Galactose metabolism: 10, 38
- Chlorocyclohexane and chlorobenzene degradation: 9, 6
- Fatty acid elongation: 9, 3
- Citrate cycle (TCA cycle): 8, 8
- Glutathione metabolism: 8, 7
- Selenocompound metabolism: 8, 25
- Glycerolipid metabolism: 8, 18
- Pentose and glucuronate interconversions: 8, 10
- Peptidoglycan biosynthesis: 8, 10
- Streptomycin biosynthesis: 7, 20
- Benzoate degradation: 7, 11
- Methane metabolism: 7, 11
- Glyoxylate and dicarboxylate metabolism: 7, 16
- beta-Alanine metabolism: 6, 7
- Limonene and pinene degradation: 6, 5
- Glucosinolate biosynthesis: 6, 1
- Riboflavin metabolism: 5, 18
- Aminobenzoate degradation: 5, 10
- Drug metabolism - other enzymes: 5, 10
- Sulfur metabolism: 5, 6
- Taurine and hypotaurine metabolism: 4, 9
- Butanoate metabolism: 4, 7
- Xylene degradation: 4, 3
- Drug metabolism - cytochrome P450: 4, 3
- D-Alanine metabolism: 4, 7
- Nitrogen metabolism: 4, 7
- Primary bile acid biosynthesis: 4, 2
- Styrene degradation: 3, 6
- Tryptophan metabolism: 3, 7
- Fatty Acid Degradation: 3, 5
- Tyrosine metabolism: 3, 4
- D-Glutamine and D-glutamate metabolism: 3, 3
- Butirosin and neomycin biosynthesis: 3, 5
- Biotin metabolism: 3, 3
- Nitrotoluene degradation: 3, 1
- Steroid hormone biosynthesis: 3, 2
- Monoterpenoid biosynthesis: 3, 1
- Caprolactam degradation: 2, 4
- molybdenum cofactor biosynthesis: 2, 7
- Chloroalkane and chloroalkene degradation: 2, 4
- Naphthalene degradation: 2, 3
- D-Arginine and D-ornithine metabolism: 2, 1
- Lysine degradation: 2, 2
- Ether lipid metabolism: 2, 2
- Biosynthesis of ansamycins: 2, 7
- Carbon fixation in photosynthetic organisms: 2, 9
- Phenylpropanoid biosynthesis: 2, 6
- Lipoic acid metabolism: 2, 3
- Lipopolysaccharide biosynthesis: 2, 2
- Aminoacyl-tRNA biosynthesis: 2, 3
- Fluorobenzoate degradation: 2, 2
- Toluene degradation: 2, 2
- Cyanoamino acid metabolism: 2, 5
- Dioxin degradation: 2, 1
- Steroid biosynthesis: 2, 1
- Arachidonic acid metabolism: 2, 1
- citrate lyase activation: 1, 1
- glycerol degradation V: 1, 12
- Ascorbate and aldarate metabolism: 1, 11
- beta-alanine biosynthesis II: 1, 2
- Retinol metabolism: 1, 2
- Penicillin and cephalosporin biosynthesis: 1, 1
- trehalose degradation I (low osmolarity): 1, 2
- pyruvate fermentation to acetate and lactate I: 1, 5
- Biosynthesis of unsaturated fatty acids: 1, 5
- Synthesis and degradation of ketone bodies: 1, 1
- enterobacterial common antigen biosynthesis: 1, 2
- superpathway of cytosolic glycolysis (plants), pyruvate dehydrogenase and TCA cycle: 1, 2
- superpathway of (Kdo)2-lipid A biosynthesis: 1, 1
- cyanate degradation: 1, 3
- N-Glycan biosynthesis: 1, 1
- Glycosphingolipid biosynthesis - ganglio series: 1, 1
- base-degraded thiamine salvage: 1, 1
- Biosynthesis of siderophore group nonribosomal peptides: 1, 1
- Carbon fixation pathways in prokaryotes: 1, 1
- DDT degradation: 1, 1
- Polyketide sugar unit biosynthesis: 1, 1
- Steroid degradation: 1, 1
- unsaturated, even numbered fatty acid beta-oxidation: 1, 1
- Sphingolipid metabolism: 1, 1
- Isoflavonoid biosynthesis: 1, 1
- superpathway of seleno-compound metabolism: 1, 1
- Phosphonate and phosphinate metabolism: 1, 1
- nitrite-dependent anaerobic methane oxidation: 1, 0
- assimilatory sulfate reduction II: 1, 0
- nitrate reduction I (denitrification): 1, 0
- poly(ribitol phosphate) wall teichoic acid biosynthesis I (B. subtilis): 1, 0
- L-lysine biosynthesis I: 1, 0
- L-methionine biosynthesis IV (archaea): 1, 0
- rubber biosynthesis: 1, 0
- Bisphenol degradation: 1, 0
- iron reduction and absorption: 1, 0
- 4-aminophenol degradation: 1, 0
- hydrogen production I: 1, 0

Biomass reaction Biomass Reaction: 0.4 Protein biosynthesis + 0.15 RNA transcription + 0.05 DNA replication + 0.05 Lipid + 0.2 Cell Wall polymer + 0.2 Cofactor Pool + 20 H2O + 20 ATP => Biomass + 20 ADP + 20 Phosphate